Model Exported from COBRA Toolbox (hongzhonglu/yeast_GEM_multi_omics_analysis): genome-scale metabolic model of Saccharomyces cerevisiae S288C
File BY4741_Unstressed_1784042189_BY4.xml in the GitHub repository hongzhonglu/yeast_GEM_multi_omics_analysis.

The model has 2586 reactions, 2285 metabolites and 726 genes. Metabolites by compartment: cytoplasm 2285.

Subsystems (reactions, genes):
- Exchange reaction: 273, 0
- SLIME reaction: 188, 0
- Transport [c, e]: 184, 74
- Glycerophospholipid metabolism: 150, 21
- Glycerolipid metabolism: 115, 19
- Inositol phosphate metabolism: 110, 15
- Transport [c, m]: 102, 20
- Sphingoglycolipid metabolism: 93, 6
- Transport [erm, lp]: 78, 0
- Transport [c, erm]: 72, 3
- Sphingolipid metabolism: 67, 5
- Transport [ce, erm]: 52, 1
- Purine metabolism: 50, 33
- Transport [c, n]: 49, 0
- Pyrimidine metabolism: 46, 23
- Transport [er, g]: 40, 0
- Transport [erm, vm]: 40, 0
- Transport [c, v]: 38, 10
- Transport [c, lp]: 34, 0
- Transport [erm, gm]: 32, 1
- Transport [c, ce]: 30, 5
- Transport [erm, mm]: 30, 0
- Transport [c, er]: 27, 3
- Transport [c, p]: 26, 0
- Glycolysis / gluconeogenesis: 25, 42
- Glycine, serine and threonine metabolism: 25, 21
- Cysteine and methionine metabolism: 24, 29
- Terpenoid backbone biosynthesis: 24, 10
- tRNA metabolism: 23, 24
- Fatty acid biosynthesis: 22, 10
- Steroid biosynthesis: 22, 17
- Arginine and proline metabolism: 19, 12
- Valine, leucine and isoleucine metabolism: 17, 10
- Phenylalanine, tyrosine and tryptophan biosynthesis: 17, 13
- Fatty acid ester pathway: 17, 18
- Citrate cycle (TCA cycle): 16, 21
- Transport [c, mm]: 15, 1
- Tryptophan metabolism: 14, 13
- Nicotinate and nicotinamide metabolism: 14, 17
- Transport [c, g]: 14, 2
- Sulfur metabolism: 13, 12
- Pentose phosphate pathway: 13, 19
- Transport [c, vm]: 13, 0
- Alanine, aspartate and glutamate metabolism: 12, 13
- Glutathione metabolism: 11, 19
- Histidine metabolism: 10, 7
- Riboflavin metabolism: 10, 12
- Pantothenate and coa biosynthesis: 10, 11
- Porphyrin and chlorophyll metabolism: 10, 12
- Tyrosine metabolism: 10, 7
- Thiamine metabolism: 10, 6
- Dipeptidases: 10, 2
- Folate biosynthesis: 9, 7
- Pyruvate metabolism: 9, 11
- Oxidative phosphorylation: 9, 53
- Biosynthesis of unsaturated fatty acids: 9, 4
- Growth: 9, 0
- Starch and sucrose metabolism: 8, 21
- Complex alcohol metabolism: 8, 9
- Arginine biosynthesis: 8, 7
- Amino sugar and nucleotide sugar metabolism: 8, 10
- Alternate carbon metabolism: 8, 4
- Transport [erm, n]: 8, 0
- Transport [vm, gm]: 8, 0
- Transport [vm, ce]: 8, 0
- Lysine metabolism: 7, 10
- N-glycan biosynthesis: 7, 18
- Glyoxylate and dicarboxylate metabolism: 7, 3
- Vitamin b6 metabolism: 6, 2
- Phenylalanine metabolism: 6, 8
- Pentose and glucuronate interconversions: 6, 2
- Nitrogen metabolism: 6, 2
- Transport [c, gm]: 6, 0
- Methylglyoxal metabolism: 6, 6
- One carbon pool by folate: 5, 4
- Galactose metabolism: 5, 2
- Transport [p, m]: 5, 0
- Ubiquinone and other terpenoid-quinone biosynthesis: 4, 2
- Beta-alanine metabolism: 4, 3
- Fructose and mannose metabolism: 4, 3
- Transport [erm, er]: 4, 0
- Transport [m, mm]: 4, 2
- C5-branched dibasic acid metabolism: 3, 2
- Butanoate metabolism: 2, 3
- Fatty acid degradation: 2, 1
- Glycosylphosphatidylinositol (gpi)-anchor biosynthesis: 2, 2
- Superoxide metabolism: 2, 2
- Lipoic acid metabolism: 2, 1
- Taurine and hypotaurine metabolism: 2, 0
- Biotin metabolism: 1, 0
- Propanoate metabolism: 1, 0
- Transport [m, v]: 1, 2
- Other: 1, 1

Biomass reaction biomass pseudoreaction: 55.3 ATP + 55.3 H2O + lipid + protein + carbohydrate + RNA + DNA + cofactor + ion => 55.3 ADP + biomass + 55.3 H+ + 55.3 phosphate